One subsystem of Path2Models BMID000000140882, a genome-scale metabolic model of Streptococcus pyogenes serotype M1 (strain ATCC BAA-947 / MGAS5005): 4 reactions and 5 genes.
The model assigns no subsystems; reactions are grouped by the KEGG pathway of their KEGG reaction, so a group may be only a fragment of its pathway. Arrows are two-way because the pipeline did not curate directions.

reaction | equation | compartment | EC | gene rule | PMID
ATP:FMN adenylyltransferase | H(+) + ATP + flavin mononucleotide <-> diphosphate(3-) + FAD | intracellular | 2.7.7.2 | M5005_Spy_0960 | -
riboflavin-5-phosphate phosphohydrolase (acid optimum) | H2O + flavin mononucleotide <-> riboflavin + phosphate | intracellular | 3.1.3.-, 3.1.3.2 | M5005_Spy_0835 or M5005_Spy_0836 or M5005_Spy_1600 | -
ATP:riboflavin 5'-phosphotransferase | H(+) + flavin mononucleotide + ADP <-> riboflavin + ATP | intracellular | 2.7.1.26 | M5005_Spy_0960 or MetaCyc_GHFC_1019_MONOMER | -
CTP:riboflavin 5'-phosphotransferase | H(+) + CDP + flavin mononucleotide <-> riboflavin + CTP(3-) | intracellular | 2.7.1.161 | M5005_Spy_0960 | -

Genes: M5005_Spy_0960, M5005_Spy_0835, M5005_Spy_0836, M5005_Spy_1600, MetaCyc_GHFC_1019_MONOMER

Subsystem: Riboflavin metabolism